SRR9220035.asm1 (Gibbons-Lab/2021_microbiome_course_data): Nitrogen metabolism
Organism: an organism or community that the file does not name
6 reactions and 4 genes.
The model file names no subsystems; reactions are grouped by the subsystem or pathway that their identifiers have in BiGG, VMH, KEGG or MetaCyc, so a group may be only a fragment of its pathway.

1. Allantoinase, EC 3.5.2.5
   Allantoin + H2O => Allantoate + H+  (cytosol)
   Genes: k141_31_478
   Rhea 30819, 30820; MetaNetX MNXR95769

2. Carboxylic acid dissociation
   CO2 + H2O <=> Carbonic acid  (cytosol)
   Genes: k141_28_37
   MetaNetX MNXR138493

3. Nitrite Reductase (Ubiquinole-8, periplasm)
   2 H+ [periplasm] + Nitrite [periplasm] + 3 Ubiquinol-8 [cytosol] => 2 H2O [periplasm] + Ammonium [periplasm] + 3 Ubiquinone-8 [cytosol]
   Rhea 29155, 29156; MetaNetX MNXR102064

4. Ureidoglycolate hydrolase, EC 3.5.1.116, 3.5.3.19
   H2O + 2 H+ + (-)-Ureidoglycolate => CO2 + Glyoxylate + 2 Ammonium  (cytosol)
   Rhea 19809, 19810; KEGG R00469; MetaNetX MNXR105091

5. Glutamate dehydrogenase (NAD), EC 1.4.1.2, 1.4.1.3, 1.4.1.4
   L-Glutamate + H2O + Nicotinamide adenine dinucleotide <=> 2-Oxoglutarate + 2 H+ + Nicotinamide adenine dinucleotide - reduced + Ammonia  (cytosol)
   Genes: k141_28_31
   Rhea 15133, 15134; KEGG R00243; MetaNetX MNXR100085

6. L-glutamate ferredoxin oxidoreductase, EC 1.4.7.1
   2-Oxoglutarate + 2 Reduced ferredoxin + L-Glutamine + 2 H+ => 2 Oxidized ferredoxin + 2 L-Glutamate  (cytosol)
   Genes: k141_31_490
   KEGG R00021; MetaNetX MNXR100245

Genes: k141_31_478, k141_28_31, k141_31_490, k141_28_37